MGYG000314960.gff (ParkinsonLab/ChickenGIT_modeling): reductive glycine pathway of autotrophic CO2 fixation
Organism: an organism or community that the file does not name
4 reactions and 2 genes.

1. ATP:acetate phosphotransferase (rxn00225_c0), EC 2.7.2.1
   ATP + Acetate <=> ADP + Acetylphosphate  (cytosol)
   Genes: MGYG000314960_26_14257_13091
   KEGG R00315; MetaNetX MNXR95269

2. 5,10-methylenetetrahydrofolate:NADP+ oxidoreductase (rxn00907_c0), EC 1.5.1.5
   NADP + 5-10-Methylenetetrahydrofolate <=> NADPH + 5-10-Methenyltetrahydrofolate  (cytosol)
   Genes: MGYG000314960_38_7772_6960
   KEGG R01220; MetaNetX MNXR101749

3. 5,10-Methenyltetrahydrofolate 5-hydrolase(decyclizing) (rxn01211_c0), EC 3.5.4.9
   H2O + 5-10-Methenyltetrahydrofolate <=> H+ + 10-Formyltetrahydrofolate  (cytosol)
   Genes: MGYG000314960_38_7772_6960
   KEGG R01655; MetaNetX MNXR101748

4. pyruvate ferredoxin oxidoreductase (rxn05938_c0), EC 1.2.7.1
   H+ + CO2 + Acetyl-CoA + 2 Reducedferredoxin <=> Pyruvate + CoA + 2 Oxidizedferredoxin  (cytosol)

Genes: MGYG000314960_26_14257_13091, MGYG000314960_38_7772_6960